Transport, lysosomal in Homo sapiens
Subsystem of model_modified (SysBioChalmers/EnzymeConstrained_humanModels), a genome-scale metabolic model of Homo sapiens. It holds 93 reactions and 19 genes.

1. HMR 0831
   GM1 [cytosol] <=> GM1 [lysosome]

2. HMR 0913
   psychosine [cytosol] <=> psychosine [lysosome]

3. HMR_0929
   PAPS [cytosol] <=> PAPS [lysosome]

4. HMR_1917
   cholesterol [cytosol] <=> cholesterol [lysosome]
   Genes: HDLBP or NPC1

5. HMR_3987
   chitobiose [extracellular] => chitobiose [lysosome]

6. HMR_4907
   ADP [lysosome] + ATP [cytosol] => ADP [cytosol] + ATP [lysosome]

7. HMR_5047
   Pi [lysosome] => Pi [cytosol]
   Genes: SLC25A19

8. HMR_5048
   arginine [lysosome] => arginine [cytosol]
   Genes: SLC36A1

9. HMR_5049
   asparagine [lysosome] => asparagine [cytosol]
   Genes: SLC36A1

10. HMR_5050
   aspartate [lysosome] => aspartate [cytosol]
   Genes: SLC36A1

11. HMR_5051
   cysteine [lysosome] => cysteine [cytosol]
   Genes: SLC36A1

12. HMR_5052
   glutamine [lysosome] => glutamine [cytosol]
   Genes: SLC36A1

13. HMR_5053
   glycine [lysosome] => glycine [cytosol]
   Genes: SLC36A1

14. Transport of Glycine   via Proton Symport, Reversible, Lysosomal, EC 2.7.1.31
   glycine [lysosome] + H+ [lysosome] <=> glycine [cytosol] + H+ [cytosol]
   Genes: SLC36A1
   Evidence: PMID 11390972, 11959859

15. HMR_5054
   histidine [lysosome] => histidine [cytosol]
   Genes: SLC36A1

16. HMR_5055
   leucine [lysosome] => leucine [cytosol]
   Genes: SLC36A1

17. HMR_5056
   lysine [lysosome] => lysine [cytosol]
   Genes: SLC36A1

18. HMR_5057
   methionine [lysosome] => methionine [cytosol]
   Genes: SLC36A1

19. HMR_5058
   phenylalanine [lysosome] => phenylalanine [cytosol]
   Genes: SLC36A1

20. HMR_5059
   proline [lysosome] => proline [cytosol]
   Genes: SLC36A1

21. Transport of L-Proline   via Proton Symport, Reversible, Lysosomal, EC 1.14.11.2
   H+ [lysosome] + proline [lysosome] <=> H+ [cytosol] + proline [cytosol]
   Genes: SLC36A1
   Evidence: PMID 11390972, 11959859

22. HMR_5060
   serine [lysosome] => serine [cytosol]
   Genes: SLC36A1

23. HMR_5061
   tryptophan [lysosome] => tryptophan [cytosol]
   Genes: SLC36A1

24. HMR_5062
   tyrosine [lysosome] => tyrosine [cytosol]
   Genes: OCA2 or SLC36A1

25. HMR_5063
   valine [lysosome] => valine [cytosol]
   Genes: SLC36A1

26. HMR_5064
   alanine [lysosome] => alanine [cytosol]
   Genes: SLC36A1

27. L-Alanine Reversible Transport via Proton Symport, Lysosomal
   alanine [lysosome] + H+ [lysosome] <=> alanine [cytosol] + H+ [cytosol]
   Genes: SLC36A1
   Evidence: PMID 11390972, 11959859

28. HMR_5065
   isoleucine [lysosome] => isoleucine [cytosol]
   Genes: SLC36A1

29. HMR_5066
   threonine [lysosome] => threonine [cytosol]
   Genes: SLC36A1

30. HMR_5067
   glutamate [lysosome] => glutamate [cytosol]
   Genes: SLC36A1

31. HMR_5199
   antichymotrypsin [extracellular] => antichymotrypsin [lysosome]

32. HMR_5201
   antitrypsin [extracellular] => antitrypsin [lysosome]

33. HMR_5204
   apoA1 [extracellular] => apoA1 [lysosome]

34. HMR_5214
   haptoglobin [extracellular] => haptoglobin [lysosome]

35. HMR_7196
   H+ [cytosol] + N-acetylneuraminate [cytosol] <=> H+ [lysosome] + N-acetylneuraminate [lysosome]
   Genes: SLC17A5

36. HMR_7224
   heparan sulfate proteoglycan [extracellular] => heparan sulfate proteoglycan [lysosome]

37. HMR_7374
   keratan sulfate I [extracellular] => keratan sulfate I [lysosome]

38. HMR_7454
   keratan sulfate II (core 2-linked) [extracellular] => keratan sulfate II (core 2-linked) [lysosome]

39. HMR_7483
   keratan sulfate II (core 4-linked) [extracellular] => keratan sulfate II (core 4-linked) [lysosome]

40. HMR_7500
   chondroitin sulfate A (GalNAc4S-GlcA) proteoglycan [extracellular] => chondroitin sulfate A (GalNAc4S-GlcA) proteoglycan [lysosome]

41. HMR_7512
   chondroitin sulfate B - dermatan sulfate (IdoA2S-GalNAc4S) proteoglycan [extracellular] => chondroitin sulfate B - dermatan sulfate (IdoA2S-GalNAc4S) proteoglycan [lysosome]

42. HMR_7524
   chondroitin sulfate C (GalNAc6S-GlcA) proteoglycan [extracellular] => chondroitin sulfate C (GalNAc6S-GlcA) proteoglycan [lysosome]

43. HMR_7540
   chondroitin sulfate D (GlcNAc6S-GlcA2S) proteoglycan [extracellular] => chondroitin sulfate D (GlcNAc6S-GlcA2S) proteoglycan [lysosome]

44. HMR_7556
   chondroitin sulfate E (GalNAc4,6diS-GlcA) proteoglycan [extracellular] => chondroitin sulfate E (GalNAc4,6diS-GlcA) proteoglycan [lysosome]

45. HMR_7570
   hyaluronate [extracellular] => hyaluronate [lysosome]

46. HMR_7581
   PA6 [extracellular] => PA6 [lysosome]

47. HMR_7584
   n2m2nmasn [extracellular] => n2m2nmasn [lysosome]

48. HMR 7711
   AMP [cytosol] <=> AMP [lysosome]

49. HMR 7715
   UMP [cytosol] <=> UMP [lysosome]

50. HMR 7720
   CMP [cytosol] <=> CMP [lysosome]

51. HMR 7724
   dTMP [cytosol] <=> dTMP [lysosome]

52. HMR 7727
   GMP [cytosol] <=> GMP [lysosome]

53. HMR_7730
   CoA [cytosol] <=> CoA [lysosome]

54. HMR_7762
   H2O2 [cytosol] <=> H2O2 [lysosome]

55. HMR_7799
   ATP [cytosol] + 4 H+ [cytosol] + H2O [cytosol] => ADP [cytosol] + 4 H+ [lysosome] + Pi [cytosol]
   Genes: ATP6V0A1 or ATP6V1H or ATP6AP1 or ATP6V0A4 or TCIRG1 or ATP6V0B or ATP6V0D2 or ATP6V0D1 or ATP6V0A2 or ATP6V0C

56. HMR_7924
   10-formyl-THF-glu(7) [cytosol] => 10-formyl-THF-glu(7) [lysosome]

57. HMR_8125
   heptaglutamyl-folate(DHF) [cytosol] => heptaglutamyl-folate(DHF) [lysosome]

58. HMR_8127
   heptaglutamyl-folate(THF) [cytosol] => heptaglutamyl-folate(THF) [lysosome]

59. HMR_8200
   alpha-GalNAc-globoside [cytosol] <=> alpha-GalNAc-globoside [lysosome]

60. HMR_8208
   sulfatide galactocerebroside [cytosol] <=> sulfatide galactocerebroside [lysosome]

61. HMR_8216
   digalactosylceramide [cytosol] <=> digalactosylceramide [lysosome]

62. HMR 8590
   maltotriose [cytosol] <=> maltotriose [lysosome]

63. HMR_8753
   methanol [cytosol] <=> methanol [lysosome]

64. HMR_8763
   lactose [cytosol] <=> lactose [lysosome]

65. HMR_8887
   glucuronate [cytosol] + H+ [cytosol] <=> glucuronate [lysosome] + H+ [lysosome]
   Genes: SLC17A5

66. HMR_8908
   H+ [cytosol] + L-iduronic acid [cytosol] <=> H+ [lysosome] + L-iduronic acid [lysosome]
   Genes: SLC17A5

67. V-Type ATPase, H+ Transporting, Lysosomal, EC 3.6.3.14
   ATP [cytosol] + H2O [cytosol] => ADP [cytosol] + H+ [lysosome] + Pi [cytosol]
   Evidence: PMID 10224039, 12628346

68. Transport of L-Histidine by Hpt3 Or Hpt4 Peptide Transporters
   H+ [lysosome] + histidine [lysosome] => H+ [cytosol] + histidine [cytosol]
   Genes: SLC15A3 or SLC15A4
   Evidence: PMID 16289537, 12905028, 17681807

69. Intracellular Transport of 1-Gamma-Linolenoyl-Cholesterol, Cholesterol-Ester (18:3, Delta 6, 9, 12)
   1-Gamma-Linolenoyl-Cholesterol, Cholesterol-Ester (18:3, Delta 6, 9, 12) [cytosol] <=> 1-Gamma-Linolenoyl-Cholesterol, Cholesterol-Ester (18:3, Delta 6, 9, 12) [lysosome]

70. Intracellular Transport of 1-Linoleoyl-Cholesterol, Cholesterol-Ester (18:2, Delta 9, 12)
   1-Linoleoyl-Cholesterol, Cholesterol-Ester (18:2, Delta 9, 12) [cytosol] <=> 1-Linoleoyl-Cholesterol, Cholesterol-Ester (18:2, Delta 9, 12) [lysosome]

71. Intracellular Transport of 1-Vaccenoyl-Cholesterol, Cholesterol-Ester (18:1, Delta 11)
   1-Vaccenoyl-Cholesterol, Cholesterol-Ester (18:1, Delta 11) [cytosol] <=> 1-Vaccenoyl-Cholesterol, Cholesterol-Ester (18:1, Delta 11) [lysosome]

72. Intracellular Transport of 1-Timnodnoyl-Cholesterol, Cholesterol-Ester (20:5, Delta 5, 8, 11, 14, 17)
   1-Timnodnoyl-Cholesterol, Cholesterol-Ester (20:5, Delta 5,8,11,14,17) [cytosol] <=> 1-Timnodnoyl-Cholesterol, Cholesterol-Ester (20:5, Delta 5,8,11,14,17) [lysosome]

73. Intracellular Transport of Cholesteryl Arachidonate, Cholesterol-Ester (20:4, Delta 5, 8, 11, 14)
   Cholesteryl Arachidonate, Cholesterol-Ester (20:4, Delta 5,8,11,14) [cytosol] <=> Cholesteryl Arachidonate, Cholesterol-Ester (20:4, Delta 5,8,11,14) [lysosome]

74. Intracellular Transport of Cholesteryl Docosahexanoate, Cholesterol-Ester (22:6, Delta 4, 7, 10, 13, 16, 19)
   Cholesteryl Docosahexanoate, Cholesterol-Ester (22:6, Delta 4,7,10,13,16,19) [cytosol] <=> Cholesteryl Docosahexanoate, Cholesterol-Ester (22:6, Delta 4,7,10,13,16,19) [lysosome]

75. Transport of Gd1B
   GD1b [cytosol] <=> GD1b [lysosome]

76. HMR_7710
   adenine [cytosol] <=> adenine [lysosome]
   Genes: SLC29A3

77. Adenine Faciliated Transport from Lysosome
   adenine [lysosome] <=> adenine [cytosol]
   Genes: SLC29A3
   Evidence: PMID 12838422, 15701636, 2925670

78. HMR_7714
   adenosine [cytosol] <=> adenosine [lysosome]
   Genes: SLC29A3

79. Adenosine Faciliated Transport from Lysosome
   adenosine [lysosome] <=> adenosine [cytosol]
   Genes: SLC29A3
   Evidence: PMID 12838422, 15701636, 2925670

80. HMR_7718
   uridine [cytosol] <=> uridine [lysosome]
   Genes: SLC29A3

81. Uridine Faciliated Transport from Lysosome, EC 2.7.4.14
   uridine [lysosome] <=> uridine [cytosol]
   Genes: SLC29A3
   Evidence: PMID 12838422, 15701636, 2925670

82. HMR_7722
   cytidine [cytosol] <=> cytidine [lysosome]
   Genes: SLC29A3

83. Cytidine Faciliated Transport from Lysosome
   cytidine [lysosome] <=> cytidine [cytosol]
   Genes: SLC29A3
   Evidence: PMID 12838422, 15701636, 2925670

84. HMR_7726
   thymidine [cytosol] <=> thymidine [lysosome]
   Genes: SLC29A3

85. Thymidine Faciliated Transport from Lysosome
   thymidine [lysosome] <=> thymidine [cytosol]
   Genes: SLC29A3
   Evidence: PMID 12838422, 15701636, 2925670

86. HMR_7729
   guanosine [cytosol] <=> guanosine [lysosome]
   Genes: SLC29A3

87. Guanosine Faciliated Transport from Lysosome
   guanosine [lysosome] <=> guanosine [cytosol]
   Genes: SLC29A3
   Evidence: PMID 12838422, 15701636, 2925670

88. HMR_8355
   4-aminobutyrate [cytosol] + H+ [cytosol] <=> 4-aminobutyrate [lysosome] + H+ [lysosome]
   Genes: SLC36A1

89. 4-Aminobutyrate Reversible Transport in via Proton Symport, Lysosomal
   4-aminobutyrate [lysosome] + H+ [lysosome] <=> 4-aminobutyrate [cytosol] + H+ [cytosol]
   Genes: SLC36A1
   Evidence: PMID 11390972, 11959859

90. HMR_8688
   D-alanine [cytosol] + H+ [cytosol] <=> D-alanine [lysosome] + H+ [lysosome]
   Genes: SLC36A1

91. D-Alanine Transport via Proton Symport, Lysosomal, EC 2.7.1.107
   D-alanine [lysosome] + H+ [lysosome] <=> D-alanine [cytosol] + H+ [cytosol]
   Genes: SLC36A1
   Evidence: PMID 11390972, 11959859

92. HMR_8928
   D-proline [cytosol] + H+ [cytosol] <=> D-proline [lysosome] + H+ [lysosome]
   Genes: SLC36A1

93. D-Proline Reversible Transport via Proton Symport, Lysosomal, EC 1.11.1.7
   D-proline [lysosome] + H+ [lysosome] <=> D-proline [cytosol] + H+ [cytosol]
   Genes: SLC36A1
   Evidence: PMID 11390972, 11959859

Genes: HDLBP, NPC1, SLC25A19, SLC36A1, OCA2, SLC17A5, SLC29A3, ATP6V0A1, ATP6V1H, ATP6AP1, ATP6V0A4, TCIRG1, ATP6V0B, ATP6V0D2, ATP6V0D1, ATP6V0A2, ATP6V0C, SLC15A3, SLC15A4